BiGGr 562_46721: Purine and Pyrimidine Biosynthesis
Organism: Escherichia coli (genome 562.46721)
26 reactions and 21 genes.
The model file names no subsystems; reactions are grouped by the subsystem or pathway that their identifiers have in BiGG, VMH, KEGG or MetaCyc, so a group may be only a fragment of its pathway.

- (S)-dihydroorotate + water <=> N-carbamoyl-L-aspartate(2-) + hydron in the cytosol. dihydroorotase (EC 3.5.2.3), encoded by FLICKFKO_03257.
- hydron + orotidine 5'-phosphate(3-) => carbon dioxide + uridine 5'-monophosphate(2-) in the cytosol. orotidine-5'-phosphate decarboxylase (EC 4.1.1.23), encoded by FLICKFKO_02879.
- guanosine 5'-monophosphate(2-) + 2 hydron + NADPH(4-) => IMP(2-) + NADP(3-) + ammonium in the cytosol. GMP reductase (EC 1.7.1.7), encoded by FLICKFKO_04565.
- water + IMP(2-) <=> 5-formamido-1-(5-phospho-D-ribosyl)imidazole-4-carboxamide(2-) in the cytosol. IMP cyclohydrolase (EC 2.1.2.3, 3.5.4.10), encoded by FLICKFKO_05077.
- (6R)-10-formyltetrahydrofolate(2-) + 5-amino-1-(5-phospho-D-ribosyl)imidazole-4-carboxamide(2-) <=> 5-formamido-1-(5-phospho-D-ribosyl)imidazole-4-carboxamide(2-) + (6S)-5,6,7,8-tetrahydrofolate(2-) in the cytosol. phosphoribosylaminoimidazolecarboxamide formyltransferase (EC 2.1.2.3), encoded by FLICKFKO_05077.
- (6R)-10-formyltetrahydrofolate(2-) + N(1)-(5-phospho-beta-D-ribosyl)glycinamide(1-) <=> N(2)-formyl-N(1)-(5-phospho-beta-D-ribosyl)glycinamide(2-) + hydron + (6S)-5,6,7,8-tetrahydrofolate(2-) in the cytosol. phosphoribosylglycinamide formyltransferase (EC 2.1.2.2), encoded by FLICKFKO_01345.
- ATP(4-) + N(2)-formyl-N(1)-(5-phospho-beta-D-ribosyl)glycinamide(2-) + L-glutamine + water => ADP(3-) + 2-formamido-N(1)-(5-O-phosphonato-beta-D-ribosyl)acetamidine + L-glutamate(1-) + hydron + hydrogenphosphate in the cytosol. phosphoribosylformylglycinamidine synthase (EC 6.3.5.3), encoded by FLICKFKO_01280.
- ATP(4-) + glycine + 5-phospho-beta-D-ribosylaminium(1-) <=> ADP(3-) + N(1)-(5-phospho-beta-D-ribosyl)glycinamide(1-) + hydron + hydrogenphosphate in the cytosol. phosphoribosylglycinamide synthase (EC 6.3.4.13), encoded by FLICKFKO_05078.
- ATP(4-) + formate + N(1)-(5-phospho-beta-D-ribosyl)glycinamide(1-) => ADP(3-) + N(2)-formyl-N(1)-(5-phospho-beta-D-ribosyl)glycinamide(2-) + hydron + hydrogenphosphate in the cytosol. GAR transformylase-T (EC 2.1.2, 2.1.2.-), encoded by FLICKFKO_02225.
- water + IMP(2-) + NAD(1-) => hydron + NADH(2-) + 5'-xanthylate(2-) in the cytosol. IMP dehydrogenase (EC 1.1.1.205), encoded by FLICKFKO_01336.
- ATP(4-) + L-glutamine + water + 5'-xanthylate(2-) => adenosine 5'-monophosphate(2-) + L-glutamate(1-) + guanosine 5'-monophosphate(2-) + 2 hydron + diphosphate(3-) in the cytosol. GMP synthase (EC 6.3.5.2), encoded by FLICKFKO_01337.
- N(6)-(1,2-dicarboxylatoethyl)-AMP(4-) <=> adenosine 5'-monophosphate(2-) + fumarate(2-) in the cytosol. adenylsuccinate lyase (EC 4.3.2.2), encoded by FLICKFKO_03107.
- SAICAR(4-) <=> 5-amino-1-(5-phospho-D-ribosyl)imidazole-4-carboxamide(2-) + fumarate(2-) in the cytosol. adenylosuccinate lyase (EC 4.3.2.2), encoded by FLICKFKO_03107.
- (S)-dihydroorotate + fumarate(2-) => orotate + succinate(2-) in the cytosol. Fumarate dependent DHORD (EC 1.3.98.1), no gene assigned.
- orotidine 5'-phosphate(3-) + diphosphate(3-) <=> orotate + 5-O-phosphonato-alpha-D-ribofuranosyl diphosphate(5-) in the cytosol. orotate phosphoribosyltransferase (EC 2.4.2.10), encoded by FLICKFKO_00157.
- L-glutamine + water + 5-O-phosphonato-alpha-D-ribofuranosyl diphosphate(5-) => L-glutamate(1-) + diphosphate(3-) + 5-phospho-beta-D-ribosylaminium(1-) in the cytosol. glutamine phosphoribosyldiphosphate amidotransferase (EC 2.4.2.14), encoded by FLICKFKO_01520.
- ATP(4-) + ammonium + 5'-xanthylate(2-) => adenosine 5'-monophosphate(2-) + guanosine 5'-monophosphate(2-) + 2 hydron + diphosphate(3-) in the cytosol. GMP synthase (EC 6.3.5.2), encoded by FLICKFKO_01337.
- L-aspartate(1-) + GTP(4-) + IMP(2-) => N(6)-(1,2-dicarboxylatoethyl)-AMP(4-) + GDP(3-) + 2 hydron + hydrogenphosphate in the cytosol. adenylosuccinate synthase (EC 6.3.4.4), encoded by FLICKFKO_04879.
- (S)-dihydroorotate + menaquinone-8 => menaquinol-8 + orotate in the cytosol. dihydroorotic acid (menaquinone-8), encoded by FLICKFKO_03545.
- 5-amino-1-(5-phosphonato-D-ribosyl)imidazole-4-carboxylate <=> 5-carboxylatoamino-1-(5-O-phosphonato-D-ribosyl)imidazole(3-) in the cytosol. phosphoribosylaminoimidazole carboxylase (mutase rxn) (EC 5.4.99.18), encoded by FLICKFKO_04003.
- (S)-dihydroorotate + ubiquinone-8 => orotate + ubiquinol-8 in the cytosol. dihydoorotic acid dehydrogenase (quinone8), encoded by FLICKFKO_03545.
- ATP(4-) + L-glutamine + water + UTP(4-) => ADP(3-) + CTP(4-) + L-glutamate(1-) + 2 hydron + hydrogenphosphate in the cytosol. CTP synthase (glutamine) (EC 6.3.4.2), encoded by FLICKFKO_01054.
- 5-amino-1-(5-phosphonato-D-ribosyl)imidazole-4-carboxylate + L-aspartate(1-) + ATP(4-) => SAICAR(4-) + ADP(3-) + hydron + hydrogenphosphate in the cytosol. phosphoribosylaminoimidazolesuccinocarboxamide synthase (EC 6.3.2.6), encoded by FLICKFKO_01370.
- D-ribofuranose 5-phosphate(2-) + uracil <=> water + pseudouridine 5'-phosphate(2-) in the cytosol. yUMP synthetase, encoded by FLICKFKO_01662.
- ATP(4-) + pseudouridine => ADP(3-) + hydron + pseudouridine 5'-phosphate(2-) in the cytosol. pseudouridine kinase, encoded by FLICKFKO_01661.
- N(epsilon)-(5'-guanylyl)-N(alpha)-acetyl-L-lysine methyl ester(1-) + water => guanosine 5'-monophosphate(2-) + N(alpha)-acetyl-L-lysine methyl ester(1+) in the cytosol. Purine Nucleoside Phorphoramidase, encoded by FLICKFKO_03217.

Genes: FLICKFKO_03257, FLICKFKO_02879, FLICKFKO_03545, FLICKFKO_00157, FLICKFKO_05077, FLICKFKO_01336, FLICKFKO_04003, FLICKFKO_03107, FLICKFKO_01054, FLICKFKO_04879, FLICKFKO_01337, FLICKFKO_02225, FLICKFKO_01520, FLICKFKO_04565, FLICKFKO_01345, FLICKFKO_05078, FLICKFKO_01280, FLICKFKO_01370, FLICKFKO_01662, FLICKFKO_01661, FLICKFKO_03217